blankName (QuantitativeBiology/ai-hackathon-humangem): Transport reactions (part 17 of 20)
Organism: Homo sapiens
4157 reactions and 563 genes.

3428. Homocysteine Transport, Extracellular (MAR11313)
   homocysteine [extracellular] <=> homocysteine [cytosol]
   Evidence: PMID 21749716

3429. Proton Diffusion (MAR11318)
   H+ [extracellular] <=> H+ [cytosol]
   Evidence: PMID 21749716

3430. Core4 (Mucin O-Glycan) Export (MAR11324)
   core 4 [Golgi apparatus] => core 4 [extracellular]
   Evidence: PMID 25901891

3431. Core5 (Mucin O-Glycan) Export (MAR11325)
   core 5 [Golgi apparatus] => core 5 [extracellular]
   Evidence: PMID 25901891

3432. Core7 (Mucin O-Glycan) Export (MAR11326)
   core 7 [Golgi apparatus] => core 7 [extracellular]
   Evidence: PMID 25901891

3433. Core8 (Mucin O-Glycan) Export (MAR11327)
   core 8 [Golgi apparatus] => core 8 [extracellular]
   Evidence: PMID 25901891

3434. Dst_Antigen (Mucin O-Glycan) Export (MAR11328)
   disialyl-T antigen [Golgi apparatus] => disialyl-T antigen [extracellular]
   Evidence: PMID 25901891

3435. Galactosamine Import (MAR11329)
   D-Galactosamine [extracellular] <=> D-Galactosamine [cytosol]
   Evidence: PMID 25901891

3436. Menaquinone Secretion/ Uptake (Menaquinone 10) (MAR11330)
   Menaquinone-10 [cytosol] <=> Menaquinone-10 [extracellular]
   Evidence: PMID 25901891

3437. Menaquinone Secretion/ Uptake (Menaquinone 11) (MAR11331)
   Menaquinone-11 [cytosol] <=> Menaquinone-11 [extracellular]
   Evidence: PMID 25901891

3438. Menaquinone Secretion/ Uptake (Menaquinone 7) (MAR11332)
   Menaquinone-7 [cytosol] <=> Menaquinone-7 [extracellular]
   Evidence: PMID 25901891

3439. Menaquinone Secretion/ Uptake (Menaquinone 9) (MAR11333)
   Menaquinone-9 [cytosol] <=> Menaquinone-9 [extracellular]
   Evidence: PMID 25901891

3440. De-Fuc Form of Pa6 (W/O Peptide Linkage) Transport, Lysosome to Extracellular (MAR11334)
   de-Fuc form of PA6 (wo peptide linkage) [extracellular] <=> de-Fuc form of PA6 (wo peptide linkage) [cytosol]
   Evidence: PMID 25901891

3441. Stn_Antigen (Mucin O-Glycan) Export (MAR11335)
   sialyl-Tn antigen [Golgi apparatus] => sialyl-Tn antigen [extracellular]
   Evidence: PMID 25901891

3442. Lipoamide Transport (MAR11346), EC 3.1.1.23
   lipoamide [extracellular] <=> lipoamide [cytosol]
   Evidence: PMID 17536819

3443. Transport of Lipoamide, Mitochondrial (MAR11361)
   lipoamide [cytosol] <=> lipoamide [mitochondria]

3444. Transport of F1Alpha, Lysosomal (MAR11354), EC 6.2.1.2
   F1alpha [extracellular] <=> F1alpha [lysosome]

3445. MAR08259
   F1alpha [Golgi apparatus] <=> F1alpha [lysosome]

3446. Transport of F1Alpha, Golgi Apparatus (MAR11355)
   F1alpha [extracellular] <=> F1alpha [Golgi apparatus]

3447. Transport of gncore  1, Golgi Apparatus (MAR11356)
   glcnac-alpha-1,4-core 1 [Golgi apparatus] <=> glcnac-alpha-1,4-core 1 [cytosol]

3448. Extracellular Transport of gncore  1 (MAR11298)
   glcnac-alpha-1,4-core 1 [cytosol] <=> glcnac-alpha-1,4-core 1 [extracellular]

3449. Transport of 3-(4-Hydroxyphenyl)Lactate, Mitochondrial (MAR11357)
   4-hydroxyphenyllactate [cytosol] + H+ [cytosol] <=> H+ [mitochondria] + 4-hydroxyphenyllactate [mitochondria]

3450. Transport of 3-Hydroxy-Isobutyrate, Mitochondrial (MAR11358)
   3-hydroxyisobutyrate [mitochondria] => 3-hydroxyisobutyrate [cytosol]

3451. Transport of 3-Hydroxy-2-Methylpropanoate, Diffusion (MAR09969), EC 3.1.1.4
   3-hydroxyisobutyrate [cytosol] <=> 3-hydroxyisobutyrate [extracellular]

3452. Transport of 3-Hydroxypropionate, Mitochondrial (MAR11359)
   hydracrylate [cytosol] <=> hydracrylate [mitochondria]

3453. Transport of N-Acetyl-L-Glutamate, Mitochondrial (MAR11360), EC 6.2.1.2
   N-acetyl-L-glutamate [cytosol] <=> N-acetyl-L-glutamate [mitochondria]

3454. Transport of Phosphatidyl Glycerol Phosphate, Mitochondrial (MAR11363), EC 6.2.1.2
   PGP-CL pool [mitochondria] <=> PGP-CL pool [cytosol]

3455. Transport of O-Methylhippurate, Extracellular (MAR11364)
   O-methylhippurate [cytosol] <=> O-methylhippurate [extracellular]
   Evidence: PMID 4436409

3456. Transport of 5Alpha-Cholest-7-En-3Beta-Ol, Endoplasmatic Reticulum (MAR11370)
   lathosterol [cytosol] <=> lathosterol [endoplasmic reticulum]

3457. Transport of Phosphatidylglycerol, Endoplasmatic Reticulum (MAR11371)
   PG-CL pool [mitochondria] <=> PG-CL pool [cytosol]

3458. Phosphatidylglycerol Transport (MAR01607), EC 3.1.3.18
   PG-CL pool [extracellular] <=> PG-CL pool [cytosol]
   Evidence: PMID 2164460, 6290284

3459. Phosphatidylglycerol Transport by ABCa3 (MAR09897)
   ATP [cytosol] + H2O [cytosol] + PG-CL pool [cytosol] => ADP [cytosol] + H+ [cytosol] + Pi [cytosol] + PG-CL pool [extracellular]
   Genes: ABCA3

3460. Transport of Phosphorylase-Limit Dextrin (MAR11372)
   glycogenin G4G4 [cytosol] <=> glycogenin G4G4 [extracellular]

3461. Transport of 3Alpha, 7Alpha-Dihydroxy-5Beta-Cholestanate, Active Transport (MAR11374)
   3alpha,7alpha-dihydroxy-5beta-cholestanate [cytosol] + ATP [cytosol] + H2O [cytosol] => ADP [cytosol] + H+ [cytosol] + Pi [cytosol] + 3alpha,7alpha-dihydroxy-5beta-cholestanate [extracellular]
   Genes: ABCB11 or ABCC3 or ABCC11
   Evidence: PMID 19498215

3462. Transport of 3Alpha, 7Alpha-Dihydroxy-5Beta-Cholestanate, Sodium Symport (MAR11375)
   3alpha,7alpha-dihydroxy-5beta-cholestanate [cytosol] + Na+ [cytosol] <=> Na+ [extracellular] + 3alpha,7alpha-dihydroxy-5beta-cholestanate [extracellular]
   Genes: SLC10A1
   Evidence: PMID 19498215

3463. Transport of 3Alpha, 7Alpha, 12Alpha-Trihydroxy-5Beta-Cholestanoate, Active Transport (MAR11377)
   3alpha,7alpha,12alpha-trihydroxy-5beta-cholestanate [cytosol] + ATP [cytosol] + H2O [cytosol] => ADP [cytosol] + H+ [cytosol] + Pi [cytosol] + 3alpha,7alpha,12alpha-trihydroxy-5beta-cholestanate [extracellular]
   Genes: ABCB11 or ABCC3 or ABCC11
   Evidence: PMID 19498215

3464. Transport of 3Alpha, 7Alpha, 12Alpha-Trihydroxy-5Beta-Cholestanoate, Sodium Symport (MAR11378)
   3alpha,7alpha,12alpha-trihydroxy-5beta-cholestanate [cytosol] + Na+ [cytosol] <=> Na+ [extracellular] + 3alpha,7alpha,12alpha-trihydroxy-5beta-cholestanate [extracellular]
   Genes: SLC10A1
   Evidence: PMID 19498215

3465. Transport of 5Beta-Cholestane-3Alpha, 7Alpha, 26-Triol, Active Transport (MAR11380)
   5beta-cholestane-3alpha,7alpha,26-triol [cytosol] + ATP [cytosol] + H2O [cytosol] => ADP [cytosol] + H+ [cytosol] + Pi [cytosol] + 5beta-cholestane-3alpha,7alpha,26-triol [extracellular]
   Genes: ABCB11 or ABCC3 or ABCC11
   Evidence: PMID 19498215

3466. Transport of 5Beta-Cholestane-3Alpha, 7Alpha, 26-Triol, Sodium Symport (MAR11381)
   5beta-cholestane-3alpha,7alpha,26-triol [cytosol] + Na+ [cytosol] <=> Na+ [extracellular] + 5beta-cholestane-3alpha,7alpha,26-triol [extracellular]
   Genes: SLC10A1
   Evidence: PMID 19498215

3467. Transport of 7-Ketolithocholate, Active Transport (MAR11388)
   ATP [cytosol] + H2O [cytosol] + 7-Ketolithocholate [cytosol] => ADP [cytosol] + H+ [cytosol] + Pi [cytosol] + 7-Ketolithocholate [extracellular]
   Genes: ABCB11 or ABCC3 or ABCC11
   Evidence: PMID 19498215

3468. Transport of 7-Ketolithocholate, Sodium Symport (MAR11389)
   Na+ [cytosol] + 7-Ketolithocholate [cytosol] <=> Na+ [extracellular] + 7-Ketolithocholate [extracellular]
   Genes: SLC10A1
   Evidence: PMID 19498215

3469. Transport of Glycylleucine by the Apical Pept1 Amino Acid Transporters (MAR11412)
   H+ [extracellular] + Glycylleucine [extracellular] => H+ [cytosol] + Glycylleucine [cytosol]
   Genes: SLC15A1
   Evidence: PMID 7858848, 14965252, 14977407, 10330047

3470. Menaquinone Secretion/ Uptake (Menaquinone 8) (MAR11435)
   Menaquinone-8 [cytosol] <=> Menaquinone-8 [extracellular]
   Evidence: PMID 25901891

3471. Transport of Phenylpyruvate via Proton Symport (MAR11442)
   H+ [extracellular] + phenylpyruvate [extracellular] <=> H+ [cytosol] + phenylpyruvate [cytosol]
   Genes: SLC16A7 or SLC16A3 or SLC16A1
   Evidence: PMID 4418160

3472. Transport of Phenylpyruvate via Proton Symport, Mitochondrial (MAR11443)
   H+ [mitochondria] + phenylpyruvate [mitochondria] <=> H+ [cytosol] + phenylpyruvate [cytosol]
   Genes: MPC1 and MPC2
   Evidence: PMID 22883228, 25748677

3473. Transport of 3-Methoxy-4-Hydroxymandelate, Mitochondrial (MAR11444)
   vanillylmandelate [mitochondria] => vanillylmandelate [cytosol]
   Evidence: PMID 15317907

3474. Transport 3-Methoxy-4-Hydroxymandelate, Extracellular (MAR11445)
   vanillylmandelate [cytosol] => vanillylmandelate [extracellular]
   Evidence: PMID 15317907

3475. Transport of Glyoxylate, Extracellular (MAR11447)
   glyoxalate [cytosol] => glyoxalate [extracellular]
   Evidence: PMID 17055076, 23966945

3476. 2-Methylbutyrylglycine Transport, Mitochondrial (MAR11449)
   2-methylbutyrylglycine [mitochondria] => 2-methylbutyrylglycine [cytosol]

3477. 3-Methyl-Crotonyl-Glycine Transport, Mitochondrial (MAR11452)
   3-methylcrotonoylglycine [mitochondria] => 3-methylcrotonoylglycine [cytosol]

3478. Isovalerylglycine Transport, Mitochondrial (MAR11455)
   isovalerylglycine [mitochondria] => isovalerylglycine [cytosol]

3479. Transport of N-Acetyl-Tyrosine into Cytosol (MAR11459)
   N-Acetyl-Tyrosine [mitochondria] => N-Acetyl-Tyrosine [cytosol]
   Evidence: PMID 7705801, 2507878, 11005799

3480. Secretion of N-Acetyl-Tyrosine (MAR11460)
   N-Acetyl-Tyrosine [cytosol] => N-Acetyl-Tyrosine [extracellular]
   Evidence: PMID 7705801, 2507878, 11005799

3481. Transport of Succinylacetone (MAR11465)
   Succinylacetone [cytosol] => Succinylacetone [extracellular]
   Note: ISBN:9780781735452

3482. Transport of Acetyl-Vanilalanine (MAR11471)
   N-Acetylvanilalanine [mitochondria] => N-Acetylvanilalanine [cytosol]

3483. Secretion of Acetyl-Vanilalanine (MAR11472)
   N-Acetylvanilalanine [cytosol] => N-Acetylvanilalanine [extracellular]

3484. Secretion of Vanil-Lactate (MAR11473)
   Vanil-Lactate [cytosol] => Vanil-Lactate [extracellular]

3485. Transport of 2-Hydroxy-3-Methyl-Valerate (MAR11477)
   2-Hydroxy-3-Methyl-Valerate [cytosol] <=> 2-Hydroxy-3-Methyl-Valerate [extracellular]

3486. Transport of 2-Hydroxy-Isovalerate (MAR11480)
   2-Hydroxy-Isovalerate [cytosol] <=> 2-Hydroxy-Isovalerate [extracellular]

3487. Transport of 2-Methyl-3-Hydroxy-Butyrate, Mitochondrial (MAR11483)
   2-Methyl-3-Hydroxy-Butyrate [mitochondria] => 2-Methyl-3-Hydroxy-Butyrate [cytosol]

3488. Transport of 2-Methyl-3-Hydroxy-Butyrate, Extracellular (MAR11484)
   2-Methyl-3-Hydroxy-Butyrate [cytosol] => 2-Methyl-3-Hydroxy-Butyrate [extracellular]

3489. Transport of 2-Methyl-3-Oxo-Valerate, Mitochondrial (MAR11488)
   2-Methyl-3-Oxo-Valerate [mitochondria] => 2-Methyl-3-Oxo-Valerate [cytosol]

3490. Transport of 2-Methyl-3-Hydroxy-Valerate (MAR11490)
   2-Methyl-3-Hydroxy-Valerate [cytosol] => 2-Methyl-3-Hydroxy-Valerate [extracellular]

3491. Transport of 3-Hydroxy-3-Methyl-Glutarate (MAR11493)
   3-Hydroxy-3-Methyl-Glutarate [cytosol] => 3-Hydroxy-3-Methyl-Glutarate [extracellular]

3492. Transport of 3-Methyl-Glutaconate, Mitochondrial (MAR11496)
   3-Methyl-Glutaconate [mitochondria] => 3-Methyl-Glutaconate [cytosol]

3493. Transport of 3-Methyl-Glutaconate, Extracellular (MAR11497)
   3-Methyl-Glutaconate [cytosol] => 3-Methyl-Glutaconate [extracellular]

3494. Transport of 3-Methyl-Glutarate (MAR11500)
   3-Methyl-Glutarate [cytosol] => 3-Methyl-Glutarate [extracellular]

3495. Transport of Propionyl-Glycine, Mitochondrial (MAR11503)
   Propionyl-Glycine [mitochondria] => Propionyl-Glycine [cytosol]

3496. Transport of Propionyl-Glycine, Extracellular (MAR11504)
   Propionyl-Glycine [cytosol] => Propionyl-Glycine [extracellular]

3497. Transport of Mevalonate-Lactone (MAR11507)
   Mevalonate-Lactone [cytosol] => Mevalonate-Lactone [extracellular]
   Evidence: PMID 11522061

3498. Transport of Tiglylglycine, Mitochondrial (MAR11510)
   Tiglyl Glycine [mitochondria] => Tiglyl Glycine [cytosol]

3499. Transport of Tiglylglycine, Extracellular (MAR11511)
   Tiglyl Glycine [cytosol] => Tiglyl Glycine [extracellular]

3500. Transport of 3-Hydroxy-Glutarate, Mitochondrial (MAR11516)
   3-Hydroxy-Glutarate [mitochondria] => 3-Hydroxy-Glutarate [cytosol]
   Evidence: PMID 16573641, 18348873, 16111821
   Note: https://www.springer.com/gp/book/9789400957800

3501. Transport of 3-Hydroxy-Glutarate, Extracellular (MAR11517)
   3-Hydroxy-Glutarate [cytosol] => 3-Hydroxy-Glutarate [extracellular]
   Evidence: PMID 16573641, 18348873, 16111821
   Note: https://www.springer.com/gp/book/9789400957800

3502. Transport of Glutaconate, Mitochondrial (MAR11522)
   Glutaconate [mitochondria] => Glutaconate [cytosol]
   Evidence: PMID 15922108
   Note: https://www.springer.com/gp/book/9789400957800

3503. Transport of Glutaconate, Extracellular (MAR11523)
   Glutaconate [cytosol] => Glutaconate [extracellular]
   Evidence: PMID 15922108
   Note: https://www.springer.com/gp/book/9789400957800

3504. Transport of 3-Hydroxy-Isovalerate, Mitochondrial (MAR11526)
   3-Hydroxyisovaleric Acid [mitochondria] => 3-Hydroxyisovaleric Acid [cytosol]
   Evidence: PMID 4684367, 7116632
   Note: ISBN:9783642157196;https://www.springer.com/gp/book/9789400957800

3505. Transport of 3-Hydroxy-Isovalerate, Extracellular (MAR11527)
   3-Hydroxyisovaleric Acid [cytosol] => 3-Hydroxyisovaleric Acid [extracellular]
   Evidence: PMID 4684367, 7116632
   Note: ISBN:9783642157196;https://www.springer.com/gp/book/9789400957800

3506. Transport of 3-Hydroxy-Adipate, Peroxisomal (MAR11531)
   3-Hydroxy-Adipate [peroxisome] => 3-Hydroxy-Adipate [cytosol]
   Evidence: PMID 2739576
   Note: https://www.springer.com/gp/book/9789400957800

3507. Transport of 3-Hydroxy-Adipate, Extracellular (MAR11532)
   3-Hydroxy-Adipate [cytosol] => 3-Hydroxy-Adipate [extracellular]
   Evidence: PMID 2739576
   Note: https://www.springer.com/gp/book/9789400957800

3508. Transportof 3-Hydroxy-Sebacic Acid, Peroxisomal (MAR11536)
   3-Hydroxy-Sebacic Acid [peroxisome] => 3-Hydroxy-Sebacic Acid [cytosol]
   Evidence: PMID 8295400, 14708889, 1444166

3509. Transport of 3-Hydroxy-Sebacic Acid, Extracellular (MAR11537), EC 2.3.1.1
   3-Hydroxy-Sebacic Acid [cytosol] => 3-Hydroxy-Sebacic Acid [extracellular]
   Evidence: PMID 8295400, 14708889, 1444166

3510. Transport of 3-Hydoxy-Suberic Acid, Peroxisomal (MAR11541)
   3-Hydoxy-Suberic Acid [peroxisome] => 3-Hydoxy-Suberic Acid [cytosol]
   Evidence: PMID 2001377
   Note: https://www.springer.com/gp/book/9789400957800

3511. Transport of 3-Hydoxy-Suberic Acid, Extracellular (MAR11542)
   3-Hydoxy-Suberic Acid [cytosol] => 3-Hydoxy-Suberic Acid [extracellular]
   Evidence: PMID 2001377
   Note: https://www.springer.com/gp/book/9789400957800

3512. Transport of 5-Hydroxy-Hexanoate, Extracellular (MAR11546), EC 2.6.1.2
   5-Hydroxyhexanoic Acid [cytosol] => 5-Hydroxyhexanoic Acid [extracellular]
   Evidence: PMID 8371066
   Note: https://www.springer.com/gp/book/9789400957800

3513. Transport of 7-Hydroxy-Octanoate, Extracellular (MAR11549)
   7-Hydroxy-Octanoate [cytosol] => 7-Hydroxy-Octanoate [extracellular]
   Evidence: PMID 8799296, 2094705

3514. Transport of Ethylmalonic Acid (MAR11553)
   Ethylmalonic Acid [cytosol] => Ethylmalonic Acid [extracellular]
   Evidence: PMID 500826, 8283379, 22133302, 8725270

3515. Transport of Hexanoyl-Glycine (MAR11556)
   Hexanoyl-Glycine [cytosol] => Hexanoyl-Glycine [extracellular]
   Evidence: PMID 500826, 8283379, 22133302, 8725270

3516. Transport of Methyl-Succinate (MAR11560)
   Methyl-Succinate [cytosol] => Methyl-Succinate [extracellular]
   Evidence: PMID 8799296, 2094705

3517. Transport of Suberyl-Glycine (MAR11563)
   Suberyl-Glycine [cytosol] => Suberyl-Glycine [extracellular]
   Evidence: PMID 2775902, 947635

3518. Transport of 4-Hydroxy-Butyrate, Mitochondrial (MAR11566)
   4-Hydroxy-Butyrate [mitochondria] => 4-Hydroxy-Butyrate [cytosol]
   Evidence: PMID 9553943, 3126356

3519. Transport of 4-Hydroxy-Butyrate, Extracellular (MAR11567)
   4-Hydroxy-Butyrate [cytosol] => 4-Hydroxy-Butyrate [extracellular]
   Evidence: PMID 9553943, 3126356

3520. 1-Alkyl 2-Acylglycerol 3-Phosphocholine Transport (MAR11572), EC 3.6.3.44, 3.6.3.1
   1-alkyl-2-lysoglycerol-3-phosphocholine [cytosol] + ATP [cytosol] + H2O [cytosol] => 1-alkyl-2-lysoglycerol-3-phosphocholine [extracellular] + ADP [cytosol] + H+ [cytosol] + Pi [cytosol]
   Genes: ABCB4 or ATP8B1 or ATP8B2 or ABCA1 or ATP10A
   Evidence: PMID 9070263, 11355874, 25947375

3521. Transport of 1-Alkyl 2-Acteylglycerol 3-Phosphocholine (MAR11582), EC 3.6.3.44, 3.6.3.1
   2-acetyl-1-alkyl-sn-glycero-3-phosphocholine [cytosol] + ATP [cytosol] + H2O [cytosol] => 2-acetyl-1-alkyl-sn-glycero-3-phosphocholine [extracellular] + ADP [cytosol] + H+ [cytosol] + Pi [cytosol]
   Genes: ABCB4 or ATP8B1 or ATP8B2 or ABCA1 or ATP10A
   Evidence: PMID 9070263, 11355874, 25947375

3522. Transport of 1-Phosphatidyl-1D-Myo-Inositol (MAR11583), EC 3.6.3.44, 3.6.3.1
   PI pool [cytosol] <=> PI pool [extracellular]
   Evidence: PMID 8145081, 10856719

3523. Transport of 1-Palmitoylglycerophosphoinositol (MAR11584)
   1-Palmitoylglycerophosphoinositol [cytosol] <=> 1-Palmitoylglycerophosphoinositol [extracellular]
   Evidence: PMID 8145081, 10856719

3524. Transport of 1-Arachidonoylglycerophosphoinositol (MAR11585)
   1-Arachidonoylglycerophosphoinositol [cytosol] <=> 1-Arachidonoylglycerophosphoinositol [extracellular]
   Evidence: PMID 8145081, 10856719

3525. Transport of 1-Stearoylglycerophosphoinositol (MAR11586)
   1-Stearoylglycerophosphoinositol [cytosol] <=> 1-Stearoylglycerophosphoinositol [extracellular]
   Evidence: PMID 8145081, 10856719

3526. Transport of Sphingomyeline (MAR11629)
   SM pool [cytosol] => SM pool [extracellular]

3527. Transport of Sphingomyelin (D18:0/24:1) (MAR11630), EC 3.6.3.1
   Sm (D18:0/24:1), Sphingomyelin [cytosol] <=> Sm (D18:0/24:1), Sphingomyelin [extracellular]
   Evidence: PMID 11581500, 10856719

3528. Transport of Sphingomyelin (D18:1/14:0) (MAR11631), EC 3.6.3.1
   Sm (D18:1/14:0), Sphingomyelin [cytosol] <=> Sm (D18:1/14:0), Sphingomyelin [extracellular]
   Evidence: PMID 11581500, 10856719

3529. Transport of Sphingomyelin (D18:1/15:0) (MAR11632), EC 3.6.3.1
   Sm (D18:1/15:0), Sphingomyelin [cytosol] <=> Sm (D18:1/15:0), Sphingomyelin [extracellular]
   Evidence: PMID 11581500, 10856719

3530. Transport of Sphingomyelin (D18:1/16:0) (MAR11633), EC 3.6.3.1
   Sm (D18:1/16:0), Sphingomyelin [cytosol] <=> Sm (D18:1/16:0), Sphingomyelin [extracellular]
   Evidence: PMID 11581500, 10856719

3531. Transport of Sphingomyelin (D18:1/16:1) (MAR11634), EC 3.6.3.1
   Sm (D18:1/16:1), Sphingomyelin [cytosol] <=> Sm (D18:1/16:1), Sphingomyelin [extracellular]
   Evidence: PMID 11581500, 10856719

3532. Transport of Sphingomyelin (D18:1/17:0) (MAR11635), EC 2.3.1.13, 3.6.3.1
   Sm (D18:1/17:0), Sphingomyelin [cytosol] <=> Sm (D18:1/17:0), Sphingomyelin [extracellular]
   Evidence: PMID 11581500, 10856719

3533. Transport of Sphingomyelin (D18:1/18:0) (MAR11636)
   Sm (D18:1/18:0), Sphingomyelin [cytosol] <=> Sm (D18:1/18:0), Sphingomyelin [extracellular]
   Evidence: PMID 11581500, 10856719

3534. Transport of Sphingomyelin (D18:1/18:1) (MAR11637)
   Sm (D18:1/18:1), Sphingomyelin [cytosol] <=> Sm (D18:1/18:1), Sphingomyelin [extracellular]
   Evidence: PMID 11581500, 10856719

3535. Transport of Sphingomyelin (D18:1/20:0) (MAR11638)
   Sm (D18:1/20:0), Sphingomyelin [cytosol] <=> Sm (D18:1/20:0), Sphingomyelin [extracellular]
   Evidence: PMID 11581500, 10856719

3536. Transport of Sphingomyelin (D18:1/20:1) (MAR11639)
   Sm (D18:1/20:1), Sphingomyelin [cytosol] <=> Sm (D18:1/20:1), Sphingomyelin [extracellular]
   Evidence: PMID 11581500, 10856719

3537. Transport of Sphingomyelin (D18:1/21:0) (MAR11640)
   Sm (D18:1/21:0), Sphingomyelin [cytosol] <=> Sm (D18:1/21:0), Sphingomyelin [extracellular]
   Evidence: PMID 11581500, 10856719

3538. Transport of Sphingomyelin (D18:1/22:0) (MAR11641)
   Sm (D18:1/22:0), Sphingomyelin [cytosol] <=> Sm (D18:1/22:0), Sphingomyelin [extracellular]
   Evidence: PMID 11581500, 10856719

3539. Transport of Sphingomyelin (D18:1/22:1) (MAR11642), EC 2.3.1.13
   Sm (D18:1/22:1), Sphingomyelin [cytosol] <=> Sm (D18:1/22:1), Sphingomyelin [extracellular]
   Evidence: PMID 11581500, 10856719

3540. Transport of Sphingomyelin (D18:1/23:0) (MAR11643)
   Sm (D18:1/23:0), Sphingomyelin [cytosol] <=> Sm (D18:1/23:0), Sphingomyelin [extracellular]
   Evidence: PMID 11581500, 10856719

3541. Transport of Sphingomyelin (D18:0/24:0) (MAR11644)
   Sm (D18:0/24:0), Sphingomyelin [cytosol] <=> Sm (D18:0/24:0), Sphingomyelin [extracellular]
   Evidence: PMID 11581500, 10856719

3542. Transport of Sphingomyelin (D18:0/25:0) (MAR11645)
   Sm (D18:0/25:0), Sphingomyelin [cytosol] <=> Sm (D18:0/25:0), Sphingomyelin [extracellular]
   Evidence: PMID 11581500, 10856719

3543. Extracellular Transport of Digalactosylceramidesulfate, Active Transport (MAR11648), EC 3.6.3.44
   ATP [cytosol] + digalactosylceramidesulfate [cytosol] + H2O [cytosol] => ADP [cytosol] + digalactosylceramidesulfate [extracellular] + H+ [cytosol] + Pi [cytosol]
   Genes: ABCB1 or ABCC1

3544. Extracellular Transport of Sphingomyeline, Active Transport (MAR11695), EC 3.6.3.44
   ATP [cytosol] + H2O [cytosol] + SM pool [cytosol] => ADP [cytosol] + H+ [cytosol] + Pi [cytosol] + SM pool [extracellular]
   Genes: ABCB1 or ABCC1

3545. Transport of Sphingomyelin (D18:0/24:1), Active Transport (MAR11696), EC 3.6.3.44
   ATP [cytosol] + H2O [cytosol] + Sm (D18:0/24:1), Sphingomyelin [cytosol] => ADP [cytosol] + H+ [cytosol] + Pi [cytosol] + Sm (D18:0/24:1), Sphingomyelin [extracellular]
   Genes: ABCB1 or ABCC1

3546. Transport of Sphingomyelin (D18:1/14:0), Active Transport (MAR11698), EC 3.6.3.44
   ATP [cytosol] + H2O [cytosol] + Sm (D18:1/14:0), Sphingomyelin [cytosol] => ADP [cytosol] + H+ [cytosol] + Pi [cytosol] + Sm (D18:1/14:0), Sphingomyelin [extracellular]
   Genes: ABCB1 or ABCC1

3547. Transport of Sphingomyelin (D18:1/15:0), Active Transport (MAR11700), EC 3.6.3.44
   ATP [cytosol] + H2O [cytosol] + Sm (D18:1/15:0), Sphingomyelin [cytosol] => ADP [cytosol] + H+ [cytosol] + Pi [cytosol] + Sm (D18:1/15:0), Sphingomyelin [extracellular]
   Genes: ABCB1 or ABCC1

3548. Transport of Sphingomyelin (D18:1/16:0), Active Transport (MAR11702), EC 3.6.3.44
   ATP [cytosol] + H2O [cytosol] + Sm (D18:1/16:0), Sphingomyelin [cytosol] => ADP [cytosol] + H+ [cytosol] + Pi [cytosol] + Sm (D18:1/16:0), Sphingomyelin [extracellular]
   Genes: ABCB1 or ABCC1

3549. Transport of Sphingomyelin (D18:1/16:1), Active Transport (MAR11704), EC 3.6.3.44
   ATP [cytosol] + H2O [cytosol] + Sm (D18:1/16:1), Sphingomyelin [cytosol] => ADP [cytosol] + H+ [cytosol] + Pi [cytosol] + Sm (D18:1/16:1), Sphingomyelin [extracellular]
   Genes: ABCB1 or ABCC1

3550. Transport of Sphingomyelin (D18:1/17:0), Active (MAR11706), EC 3.6.3.44
   ATP [cytosol] + H2O [cytosol] + Sm (D18:1/17:0), Sphingomyelin [cytosol] => ADP [cytosol] + H+ [cytosol] + Pi [cytosol] + Sm (D18:1/17:0), Sphingomyelin [extracellular]
   Genes: ABCB1 or ABCC1

3551. Transport of Sphingomyelin (D18:1/18:0), Active (MAR11708), EC 3.6.3.44
   ATP [cytosol] + H2O [cytosol] + Sm (D18:1/18:0), Sphingomyelin [cytosol] => ADP [cytosol] + H+ [cytosol] + Pi [cytosol] + Sm (D18:1/18:0), Sphingomyelin [extracellular]
   Genes: ABCB1 or ABCC1

3552. Transport of Sphingomyelin (D18:1/18:1), Active (MAR11710), EC 3.6.3.44
   ATP [cytosol] + H2O [cytosol] + Sm (D18:1/18:1), Sphingomyelin [cytosol] => ADP [cytosol] + H+ [cytosol] + Pi [cytosol] + Sm (D18:1/18:1), Sphingomyelin [extracellular]
   Genes: ABCB1 or ABCC1

3553. Transport of Sphingomyelin (D18:1/20:0), Active (MAR11712), EC 3.6.3.44
   ATP [cytosol] + H2O [cytosol] + Sm (D18:1/20:0), Sphingomyelin [cytosol] => ADP [cytosol] + H+ [cytosol] + Pi [cytosol] + Sm (D18:1/20:0), Sphingomyelin [extracellular]
   Genes: ABCB1 or ABCC1

3554. Transport of Sphingomyelin (D18:1/20:1), Active (MAR11714), EC 3.6.3.44
   ATP [cytosol] + H2O [cytosol] + Sm (D18:1/20:1), Sphingomyelin [cytosol] => ADP [cytosol] + H+ [cytosol] + Pi [cytosol] + Sm (D18:1/20:1), Sphingomyelin [extracellular]
   Genes: ABCB1 or ABCC1

3555. Transport of Sphingomyelin (D18:1/21:0), Active (MAR11716), EC 3.6.3.44
   ATP [cytosol] + H2O [cytosol] + Sm (D18:1/21:0), Sphingomyelin [cytosol] => ADP [cytosol] + H+ [cytosol] + Pi [cytosol] + Sm (D18:1/21:0), Sphingomyelin [extracellular]
   Genes: ABCB1 or ABCC1

3556. Transport of Sphingomyelin (D18:1/22:0), Active Transport (MAR11718), EC 3.6.3.44
   ATP [cytosol] + H2O [cytosol] + Sm (D18:1/22:0), Sphingomyelin [cytosol] => ADP [cytosol] + H+ [cytosol] + Pi [cytosol] + Sm (D18:1/22:0), Sphingomyelin [extracellular]
   Genes: ABCB1 or ABCC1

3557. Transport of Sphingomyelin (D18:1/22:1), Active (MAR11720), EC 3.6.3.44
   ATP [cytosol] + H2O [cytosol] + Sm (D18:1/22:1), Sphingomyelin [cytosol] => ADP [cytosol] + H+ [cytosol] + Pi [cytosol] + Sm (D18:1/22:1), Sphingomyelin [extracellular]
   Genes: ABCB1 or ABCC1

3558. Transport of Sphingomyelin (D18:1/23:0), Active (MAR11722), EC 3.6.3.44
   ATP [cytosol] + H2O [cytosol] + Sm (D18:1/23:0), Sphingomyelin [cytosol] => ADP [cytosol] + H+ [cytosol] + Pi [cytosol] + Sm (D18:1/23:0), Sphingomyelin [extracellular]
   Genes: ABCB1 or ABCC1

3559. Transport of Sphingomyelin (D18:0/24:0), Active Transport (MAR11724), EC 3.6.3.44
   ATP [cytosol] + H2O [cytosol] + Sm (D18:0/24:0), Sphingomyelin [cytosol] => ADP [cytosol] + H+ [cytosol] + Pi [cytosol] + Sm (D18:0/24:0), Sphingomyelin [extracellular]
   Genes: ABCB1 or ABCC1

3560. Transport of Sphingomyelin (D18:0/25:0), Active Transport (MAR11726), EC 3.6.3.44
   ATP [cytosol] + H2O [cytosol] + Sm (D18:0/25:0), Sphingomyelin [cytosol] => ADP [cytosol] + H+ [cytosol] + Pi [cytosol] + Sm (D18:0/25:0), Sphingomyelin [extracellular]
   Genes: ABCB1 or ABCC1

3561. Transport of 2-Hydroxy-Isocaproate, Extracellular, Uptake (MAR11728), EC 3.6.3.44
   2-Hydroxy-Isocaproate [extracellular] <=> 2-Hydroxy-Isocaproate [cytosol]

3562. Transport of 2-Hydroxy-Glutarate, Extracellular (MAR11733)
   2-Hydroxy-Glutarate [cytosol] => 2-Hydroxy-Glutarate [extracellular]
   Evidence: PMID 16573641

3563. Transport of Glutarate, Extracellular (MAR11735)
   Glutarate [cytosol] => Glutarate [extracellular]

3564. Transport of 7Z, 10Z-Hexadecadienoic Acid into Cytosol (MAR11737)
   7Z,10Z-Hexadecadienoic Acid [mitochondria] + H+ [inner mitochondria] => H+ [mitochondria] + 7Z,10Z-Hexadecadienoic Acid [cytosol]
   Genes: UCP1
   Evidence: PMID 20388489, 18628202, 11446442, 10428973

3565. Transport of 7Z, 10Z-Hexadecadienoic Acid into Extracellular Space (MAR11738)
   ATP [cytosol] + H2O [cytosol] + 7Z,10Z-Hexadecadienoic Acid [cytosol] => ADP [cytosol] + H+ [cytosol] + Pi [cytosol] + 7Z,10Z-Hexadecadienoic Acid [extracellular]
   Evidence: PMID 24653705, 9831619, 5555776, 23104810

3566. Transport of 7, 10, 13-Hexadecatrienoic Acid into Cytosol (MAR11741)
   (Z,Z,Z)-7,10,13-Hexadecatrienoic Acid [mitochondria] + H+ [inner mitochondria] => H+ [mitochondria] + (Z,Z,Z)-7,10,13-Hexadecatrienoic Acid [cytosol]
   Genes: UCP1
   Evidence: PMID 20388489, 18628202, 11446442, 10428973

3567. Transport of 7, 10, 13-Hexadecatrienoic Acid into Extracellular Space (MAR11742)
   ATP [cytosol] + H2O [cytosol] + (Z,Z,Z)-7,10,13-Hexadecatrienoic Acid [cytosol] => ADP [cytosol] + H+ [cytosol] + Pi [cytosol] + (Z,Z,Z)-7,10,13-Hexadecatrienoic Acid [extracellular]
   Evidence: PMID 24653705, 9831619, 5555776, 23104810

3568. Transport of Trans-Delta-2-Heptadecanoic Acid, Mitochondrial (MAR11746)
   Trans-Delta-2-Heptadecanoic Acid [mitochondria] + H+ [inner mitochondria] => H+ [mitochondria] + Trans-Delta-2-Heptadecanoic Acid [cytosol]
   Genes: UCP1
   Evidence: PMID 20388489, 18628202, 11446442, 10428973

3569. Transport of Trans-Delta-2-Heptadecanoic Acid, Extracellular (MAR11747)
   ATP [cytosol] + H2O [cytosol] + Trans-Delta-2-Heptadecanoic Acid [cytosol] => ADP [cytosol] + H+ [cytosol] + Pi [cytosol] + Trans-Delta-2-Heptadecanoic Acid [extracellular]
   Evidence: PMID 24653705, 9831619, 5555776, 23104810

3570. Transport of Trans, Cis, Cis-2, 11, 14-Eicosatrienoic Acid (MAR11750)
   ATP [cytosol] + H2O [cytosol] + Trans,Cis,Cis-2,11,14-Eicosatrienoic Acid [cytosol] => ADP [cytosol] + H+ [cytosol] + Pi [cytosol] + Trans,Cis,Cis-2,11,14-Eicosatrienoic Acid [extracellular]

3571. Transport of 5, 8, 11, 14, 17-Eicosapentenoic Acid, Mitochondrial (MAR11753)
   5,8,11,14,17-Eicosapentenoic Acid [mitochondria] + H+ [inner mitochondria] => H+ [mitochondria] + 5,8,11,14,17-Eicosapentenoic Acid [cytosol]
   Genes: UCP1
   Evidence: PMID 20388489, 18628202, 11446442, 10428973

3572. Transport of 5, 8, 11, 14, 17-Eicosapentenoic Acid, Extracellular Space (MAR11754)
   ATP [cytosol] + H2O [cytosol] + 5,8,11,14,17-Eicosapentenoic Acid [cytosol] => ADP [cytosol] + H+ [cytosol] + Pi [cytosol] + 5,8,11,14,17-Eicosapentenoic Acid [extracellular]
   Evidence: PMID 24653705, 9831619, 5555776, 23104810

3573. Transport of Androst-4-Ene-3, 17-Dione, Extracellular (MAR11757)
   4-androstene-3,17-dione [cytosol] + ATP [cytosol] + H2O [cytosol] => ADP [cytosol] + H+ [cytosol] + Pi [cytosol] + 4-androstene-3,17-dione [extracellular]
   Genes: ABCB1
   Evidence: PMID 15290871

3574. Transport of 5Alpha-Androstane-3Alpha, 17Beta-Diol, Extracellular (MAR11761)
   5alpha-androstane-3alpha,17beta-diol [cytosol] + ATP [cytosol] + H2O [cytosol] => ADP [cytosol] + H+ [cytosol] + Pi [cytosol] + 5alpha-androstane-3alpha,17beta-diol [extracellular]
   Genes: ABCB1
   Evidence: PMID 15290871

3575. Transport of 2-Hydroxyestradiol-17Beta, Extracellular (MAR11762)
   2-hydroxyestradiol-17beta [cytosol] + ATP [cytosol] + H2O [cytosol] => ADP [cytosol] + H+ [cytosol] + Pi [cytosol] + 2-hydroxyestradiol-17beta [extracellular]
   Genes: ABCB1
   Evidence: PMID 15290871

3576. Transport of 2-Methoxyestrone, Extracellular (MAR11763)
   2-methoxyestrone [cytosol] + ATP [cytosol] + H2O [cytosol] => ADP [cytosol] + H+ [cytosol] + Pi [cytosol] + 2-methoxyestrone [extracellular]
   Genes: ABCB1
   Evidence: PMID 15290871

3577. Transport of 2-Methoxyestradiol-17Beta, Extracellular (MAR11764)
   2-methoxyestradiol-17beta [cytosol] + ATP [cytosol] + H2O [cytosol] => ADP [cytosol] + H+ [cytosol] + Pi [cytosol] + 2-methoxyestradiol-17beta [extracellular]
   Genes: ABCB1
   Evidence: PMID 15290871

3578. Transport of 21-Hydroxyallopregnanolone, Extracellular (MAR11765)
   21-hydroxyallopregnanolone [cytosol] + ATP [cytosol] + H2O [cytosol] => ADP [cytosol] + H+ [cytosol] + Pi [cytosol] + 21-hydroxyallopregnanolone [extracellular]
   Genes: ABCB1
   Evidence: PMID 15290871

3579. Transport of 11-Deoxycortisol, Extracellular (MAR11766)
   11-deoxycortisol [cytosol] + ATP [cytosol] + H2O [cytosol] => ADP [cytosol] + H+ [cytosol] + Pi [cytosol] + 11-deoxycortisol [extracellular]
   Genes: ABCB1
   Evidence: PMID 15290871

3580. Transport of 11-Deoxycorticosterone, Extracellular (MAR11767)
   11-deoxycorticosterone [cytosol] + ATP [cytosol] + H2O [cytosol] => ADP [cytosol] + H+ [cytosol] + Pi [cytosol] + 11-deoxycorticosterone [extracellular]
   Genes: ABCB1
   Evidence: PMID 15290871

3581. Transport of Pregnenolone, Extracellular (MAR11768)
   ATP [cytosol] + H2O [cytosol] + pregnenolone [cytosol] => ADP [cytosol] + H+ [cytosol] + Pi [cytosol] + pregnenolone [extracellular]
   Genes: ABCB1
   Evidence: PMID 15290871

3582. Transport of Allopregnanolone, Extracellular (MAR11769)
   allopregnanolone [cytosol] + ATP [cytosol] + H2O [cytosol] => ADP [cytosol] + H+ [cytosol] + Pi [cytosol] + allopregnanolone [extracellular]
   Genes: ABCB1
   Evidence: PMID 15290871

3583. Transport of 17Alpha-Hydroxyprogesterone, Extracellular (MAR11770)
   17alpha-hydroxyprogesterone [cytosol] + ATP [cytosol] + H2O [cytosol] => ADP [cytosol] + H+ [cytosol] + Pi [cytosol] + 17alpha-hydroxyprogesterone [extracellular]
   Genes: ABCB1
   Evidence: PMID 15290871

3584. Transport of 17Alpha-Hydroxypregnenolone, Extracellular (MAR11771)
   17alpha-hydroxypregnenolone [cytosol] + ATP [cytosol] + H2O [cytosol] => ADP [cytosol] + H+ [cytosol] + Pi [cytosol] + 17alpha-hydroxypregnenolone [extracellular]
   Genes: ABCB1
   Evidence: PMID 15290871

3585. Transport of 5Alpha-Pregnane-3, 20-Dione, Extracellular (MAR11772)
   5alpha-pregnane-3,20-dione [cytosol] + ATP [cytosol] + H2O [cytosol] => ADP [cytosol] + H+ [cytosol] + Pi [cytosol] + 5alpha-pregnane-3,20-dione [extracellular]
   Genes: ABCB1
   Evidence: PMID 15290871

3586. Transport of Pregnenolone Sulfate, Extracellular (MAR11773)
   ATP [cytosol] + H2O [cytosol] + pregnenolone sulfate [cytosol] => ADP [cytosol] + H+ [cytosol] + Pi [cytosol] + pregnenolone sulfate [extracellular]
   Genes: ABCB1
   Evidence: PMID 15290871

3587. Transport of 17Alpha-Hydroxypregnenolone Sulfate, Extracellular (MAR11774)
   17alpha-hydroxypregnenolone sulfate [cytosol] + ATP [cytosol] + H2O [cytosol] => ADP [cytosol] + H+ [cytosol] + Pi [cytosol] + 17alpha-hydroxypregnenolone sulfate [extracellular]
   Genes: ABCB1
   Evidence: PMID 15290871

3588. Transport (ATP-Dependent) into Extracellular Space (MAR11778), EC 3.6.3.44
   4-hydroxy-2-nonenal [cytosol] + ATP [cytosol] + H2O [cytosol] => ADP [cytosol] + H+ [cytosol] + Pi [cytosol] + 4-hydroxy-2-nonenal [extracellular]
   Genes: ABCC1
   Evidence: PMID 17121932

3589. Transport by Glut-5 Transporter into Extracellular Space (MAR11779)
   D-glucarate [extracellular] <=> D-glucarate [cytosol]
   Genes: SLC2A5
   Evidence: PMID 23084044

3590. 2-Hydroxyphenylacetate Proton Symport, Cytosol (MAR11780), EC 3.6.3.44
   2-hydroxyphenylacetate [cytosol] + H+ [cytosol] <=> H+ [extracellular] + 2-hydroxyphenylacetate [extracellular]
   Genes: SLC16A1
   Evidence: PMID 15686408

3591. N (8)-Acetylspermidinium Transport, Cytosol (MAR11781)
   N8-acetylspermidine [cytosol] <=> N8-acetylspermidine [extracellular]
   Genes: SLC22A1
   Evidence: PMID 23851697

3592. Facilitated Diffusion Through Uniport Oct1 into Extracellular Space (MAR11782), EC 3.6.3.44
   N-methylhistamine [cytosol] <=> N-methylhistamine [extracellular]
   Genes: SLC22A3
   Evidence: PMID 12883891, 16648665

3593. Facilitated Diffusion Through Uniport Oct2 into Extracellular Space (MAR11783)
   N-methylsalsolinol [cytosol] <=> N-methylsalsolinol [extracellular]
   Genes: SLC22A2
   Evidence: PMID 17460754

3594. Transport by Pmat Transporter into Extracellular Space (MAR11790), EC 3.6.3.44
   H+ [cytosol] + N-methylsalsolinol [cytosol] <=> H+ [extracellular] + N-methylsalsolinol [extracellular]
   Genes: SLC29A4
   Evidence: PMID 26376205

3595. Facilitated Diffusion Through Uniport Oct2 into Extracellular Space (MAR11784), EC 3.6.3.44
   salsolinol [cytosol] <=> salsolinol [extracellular]
   Genes: SLC22A2
   Evidence: PMID 17460754

3596. Transport by Monocarboxylate Transporter-2 into Extracellular Space (MAR11785)
   H+ [extracellular] + 2-oxobutyrate [extracellular] <=> 2-oxobutyrate [cytosol] + H+ [cytosol]
   Genes: SLC16A7
   Evidence: PMID 9786900, 17502341

3597. MAR05348
   2-oxobutyrate [cytosol] + H+ [cytosol] => 2-oxobutyrate [mitochondria] + H+ [mitochondria]
   Genes: SLC16A8 or SLC16A6 or SLC16A7 or SLC16A3 or SLC16A1 or SLC16A4 or SLC16A5
   Evidence: PMID 12107270, 12739169, 12829793, 17245649, 18375207, 8476015, 8557697, 9786900

3598. MAR05349
   2-oxobutyrate [mitochondria] + H+ [inner mitochondria] => 2-oxobutyrate [cytosol] + H+ [mitochondria]
   Genes: SLC16A8 or SLC16A6 or SLC16A7 or SLC16A3 or SLC16A1 or SLC16A4 or SLC16A5
   Evidence: PMID 17603022, 6240978, 7876265

3599. Transport by ABCg2 into Extracellular Space (MAR11786), EC 3.6.3.44
   ATP [cytosol] + H2O [cytosol] + protoporphyrin [cytosol] => ADP [cytosol] + H+ [cytosol] + Pi [cytosol] + protoporphyrin [extracellular]
   Genes: ABCG2
   Evidence: PMID 20705604

3600. Tyraminium Proton Symport, Cytosol (MAR11788), EC 3.6.3.44
   H+ [cytosol] + tyramine [cytosol] <=> H+ [extracellular] + tyramine [extracellular]
   Genes: SLC29A4
   Evidence: PMID 16099839

3601. Tyraminium Transport, Cytosol (MAR11806), EC 3.6.3.44
   tyramine [cytosol] <=> tyramine [extracellular]
   Genes: SLC22A2 or SLC22A3 or SLC22A1
   Evidence: PMID 16722235

3602. Tryptaminium Transport, Cytosol (MAR11789)
   H+ [cytosol] + tryptamine [cytosol] <=> H+ [extracellular] + tryptamine [extracellular]
   Genes: SLC29A4
   Evidence: PMID 16099839, 22396231

3603. Transport in via Sodium Symport into Extracellular Space (MAR11791)
   Na+ [extracellular] + selenomethionine [extracellular] => Na+ [cytosol] + selenomethionine [cytosol]
   Genes: (CLTRN and SLC6A19) or (ACE2 and SLC6A19) or SLC38A1 or SLC38A2 or SLC22A5
   Evidence: PMID 2723818

3604. Assumed Passive Diffusion into Extracellular Space (MAR11960)
   selenomethionine [extracellular] <=> selenomethionine [cytosol]

3605. Transport (ATP-Dependent) into Extracellular Space (MAR11793)
   5(S)-HEPE [cytosol] + ATP [cytosol] + H2O [cytosol] => ADP [cytosol] + H+ [cytosol] + Pi [cytosol] + 5(S)-HEPE [extracellular]
   Genes: ABCC1 or ABCC4
   Evidence: PMID 18353444, 23945567